One subsystem of EMBL GEMs Oceanobacillus caeni HM6, a genome-scale metabolic model of Oceanobacillus caeni HM6: 6 reactions and 3 genes.
The model file names no subsystems; reactions are grouped by the subsystem or pathway that their identifiers have in BiGG, VMH, KEGG or MetaCyc, so a group may be only a fragment of its pathway.

1. Mevalonate kinase  atp, EC 2.7.1.36
   ATP + R Mevalonate => ADP + H+ + R 5 Phosphomevalonate  (cytosol)
   Genes: WP_047184423.1

2. Phosphomevalonate kinase, EC 2.7.4.2
   ATP + R 5 Phosphomevalonate => ADP + R 5 Diphosphomevalonate  (cytosol)
   Genes: WP_060669019.1

3. Diphosphomevalonate decarboxylase, EC 4.1.1.33
   ATP + R 5 Diphosphomevalonate => ADP + CO2 + Isopentenyl diphosphate + Phosphate  (cytosol)
   Genes: WP_060669020.1

4. Mevalonate kinase  ctp, EC 2.7.1.36
   CTP + R Mevalonate => CDP + H+ + R 5 Phosphomevalonate  (cytosol)
   Genes: WP_047184423.1

5. Mevalonate kinase  gtp, EC 2.7.1.36
   GTP + R Mevalonate => GDP + H+ + R 5 Phosphomevalonate  (cytosol)
   Genes: WP_047184423.1

6. Mevalonate kinase  utp, EC 2.7.1.36
   UTP + R Mevalonate => H+ + UDP + R 5 Phosphomevalonate  (cytosol)
   Genes: WP_047184423.1

Subsystem: Sterol Biosynthesis